Pathway: Carbon metabolism - Colwellia sp. Arc7-D
KEGG pathway cola01200
Organism: Colwellia sp. Arc7-D (Prokaryotes > Bacteria > other Gammaproteobacteria > Colwellia)
Genes are placed on KEGG's reference pathway by orthology. The organism may not use every step.
Only part of this genome's gene assignments is listed here.
Class: Pathway map

Carbon metabolism is the most basic aspect of life. This map presents an overall view of central carbon metabolism, where the number of carbons is shown for each compound denoted by a circle, excluding a cofactor (CoA, CoM, THF, or THMPT) that is replaced by an asterisk. The map contains carbon utilization pathways of glycolysis (map00010), pentose phosphate pathway (map00030), and citrate cycle (map00020), and six known carbon fixation pathways (map00710 and map00720) as well as some pathways of methane metabolism (map00680). The six carbon fixation pathways are: (1) reductive pentose phosphate cycle (Calvin cycle) in plants and cyanobacteria that perform oxygenic photosynthesis, (2) reductive citrate cycle in photosynthetic green sulfur bacteria and some chemolithoautotrophs, (3) 3-hydroxypropionate bi-cycle in photosynthetic green nonsulfur bacteria, two variants of 4-hydroxybutyrate pathways in Crenarchaeota called (4) hydroxypropionate-hydroxybutyrate cycle and (5) dicarboxylate-hydroxybutyrate cycle, and (6) reductive acetyl-CoA pathway in methanogenic bacteria.

Citrate cycle (TCA cycle, Krebs cycle) (module M00009, complete in this genome)
1. Acetyl-CoA + Oxaloacetate <=> Citrate. Citrate + CoA <=> Acetyl-CoA + H2O + Oxaloacetate (R00351, EC 2.3.3.1, 2.3.3.5). Catalysed by citrate synthase: gltA (DBO93_07315); 2-methylcitrate synthase: DBO93_10260.
2. Citrate => Isocitrate. Citrate <=> cis-Aconitate + H2O (R01325, EC 4.2.1.3). Catalysed by aconitate hydratase: acnA (DBO93_14650); aconitate hydratase 2 / 2-methylisocitrate dehydratase: DBO93_16025. Then: Isocitrate <=> cis-Aconitate + H2O (R01900, EC 4.2.1.3). Catalysed by aconitate hydratase: acnA; aconitate hydratase 2 / 2-methylisocitrate dehydratase: DBO93_16025. Alternatively: Citrate <=> Isocitrate (R01324, EC 4.2.1.3). Catalysed by aconitate hydratase: acnA; aconitate hydratase 2 / 2-methylisocitrate dehydratase: DBO93_16025.
3. Isocitrate => 2-Oxoglutarate. Isocitrate + NADP+ <=> Oxalosuccinate + NADPH + H+ (R01899, EC 1.1.1.42). Catalysed by isocitrate dehydrogenase: DBO93_08845, DBO93_08850. Then: Oxalosuccinate <=> 2-Oxoglutarate + CO2 (R00268, EC 1.1.1.42). Catalysed by isocitrate dehydrogenase: DBO93_08845, DBO93_08850. Alternatively: Isocitrate + NADP+ <=> 2-Oxoglutarate + CO2 + NADPH + H+ (R00267, EC 1.1.1.42). Catalysed by isocitrate dehydrogenase: DBO93_08845, DBO93_08850. Alternatively: Isocitrate + NAD+ <=> 2-Oxoglutarate + CO2 + NADH + H+ (R00709, EC 1.1.1.41). Catalysed by isocitrate dehydrogenase (NAD+): DBO93_11315.
4. 2-Oxoglutarate + Enzyme N6-(lipoyl)lysine => [Dihydrolipoyllysine-residue succinyltransferase] S-succinyldihydrolipoyllysine. 2-Oxoglutarate + Thiamin diphosphate <=> 3-Carboxy-1-hydroxypropyl-ThPP + CO2 (R00621, EC 1.2.4.2). Catalysed by 2-oxoglutarate dehydrogenase E1 component: DBO93_07340. Then: 3-Carboxy-1-hydroxypropyl-ThPP + Enzyme N6-(lipoyl)lysine <=> [Dihydrolipoyllysine-residue succinyltransferase] S-succinyldihydrolipoyllysine + Thiamin diphosphate (R03316, EC 1.2.4.2). Catalysed by 2-oxoglutarate dehydrogenase E1 component: DBO93_07340. Alternatively: 2-Oxoglutarate + Enzyme N6-(lipoyl)lysine <=> [Dihydrolipoyllysine-residue succinyltransferase] S-succinyldihydrolipoyllysine + CO2 (R01700, EC 1.2.4.2). Catalysed by 2-oxoglutarate dehydrogenase E1 component: DBO93_07340.
5. [Dihydrolipoyllysine-residue succinyltransferase] S-succinyldihydrolipoyllysine => Succinyl-CoA + Enzyme N6-(dihydrolipoyl)lysine. Succinyl-CoA + Enzyme N6-(dihydrolipoyl)lysine <=> CoA + [Dihydrolipoyllysine-residue succinyltransferase] S-succinyldihydrolipoyllysine (R02570, EC 2.3.1.61). Catalysed by 2-oxoglutarate dehydrogenase E2 component (dihydrolipoamide succinyltransferase): DBO93_07345.
6. Enzyme N6-(dihydrolipoyl)lysine => Enzyme N6-(lipoyl)lysine. Enzyme N6-(dihydrolipoyl)lysine + NAD+ <=> Enzyme N6-(lipoyl)lysine + NADH + H+ (R07618, EC 1.8.1.4). Catalysed by dihydrolipoyl dehydrogenase: lpdA (DBO93_16040).
7. Succinyl-CoA <=> Succinate. ATP + Succinate + CoA <=> ADP + Orthophosphate + Succinyl-CoA (R00405, EC 6.2.1.5). Catalysed by succinyl-CoA synthetase alpha subunit: DBO93_07355; succinyl-CoA synthetase beta subunit: DBO93_07350.
8. Succinate <=> Fumarate. Quinone + Succinate <=> Hydroquinone + Fumarate (R02164, EC 1.3.5.1). Catalysed by succinate dehydrogenase flavoprotein subunit: DBO93_07330; succinate dehydrogenase iron-sulfur subunit: sdhB (DBO93_07335); succinate dehydrogenase cytochrome b subunit: sdhC (DBO93_07320); succinate dehydrogenase membrane anchor subunit: sdhD (DBO93_07325).
9. Fumarate <=> (S)-Malate. (S)-Malate <=> Fumarate + H2O (R01082, EC 4.2.1.2). Catalysed by fumarate hydratase, class I: DBO93_13345; fumarate hydratase, class II: aspA (DBO93_17045).
10. (S)-Malate <=> Oxaloacetate. (S)-Malate + NAD+ <=> Oxaloacetate + NADH + H+ (R00342, EC 1.1.1.37). Catalysed by malate dehydrogenase: DBO93_16235.

Glycolysis, core module involving three-carbon compounds (module M00002, complete in this genome)
1. Glycerone phosphate <=> D-Glyceraldehyde 3-phosphate. Reaction R01015.
2. D-Glyceraldehyde 3-phosphate <=> 3-Phospho-D-glyceroyl phosphate. D-Glyceraldehyde 3-phosphate + Orthophosphate + NAD+ <=> 3-Phospho-D-glyceroyl phosphate + NADH + H+ (R01061, EC 1.2.1.12). Catalysed by glyceraldehyde 3-phosphate dehydrogenase (phosphorylating): gap (DBO93_09555).
3. 3-Phospho-D-glyceroyl phosphate <=> 3-Phospho-D-glycerate. ATP + 3-Phospho-D-glycerate <=> ADP + 3-Phospho-D-glyceroyl phosphate (R01512, EC 2.7.2.3). Catalysed by phosphoglycerate kinase: pgk (DBO93_03325).
4. 3-Phospho-D-glycerate <=> 2-Phospho-D-glycerate. 2-Phospho-D-glycerate <=> 3-Phospho-D-glycerate (R01518, EC 5.4.2.12). Catalysed by 2,3-bisphosphoglycerate-independent phosphoglycerate mutase: DBO93_01305.
5. 2-Phospho-D-glycerate <=> Phosphoenolpyruvate. 2-Phospho-D-glycerate <=> Phosphoenolpyruvate + H2O (R00658, EC 4.2.1.11). Catalysed by enolase 1/2/3: DBO93_14015.
6. Phosphoenolpyruvate => Pyruvate. ATP + Pyruvate <=> ADP + Phosphoenolpyruvate (R00200, EC 2.7.1.40). Catalysed by pyruvate kinase: pyk (DBO93_09595).

Methylcitrate cycle (module M00982, complete in this genome)
1. Oxaloacetate + Propanoyl-CoA <=> 2-Methylcitrate. 2-Methylcitrate + CoA <=> Propanoyl-CoA + Oxaloacetate + H2O (R00931, EC 2.3.3.5). Catalysed by 2-methylcitrate synthase: DBO93_10260.
2. 2-Methylcitrate => 2-Methyl-trans-aconitate. Reaction R11263.
3. 2-Methyl-trans-aconitate <=> (Z)-But-2-ene-1,2,3-tricarboxylate (R11264, EC 5.3.3.-). Catalysed by 2-methylaconitate isomerase: prpF (DBO93_10250).
4. (Z)-But-2-ene-1,2,3-tricarboxylate <=> (2S,3R)-3-Hydroxybutane-1,2,3-tricarboxylate. (2S,3R)-3-Hydroxybutane-1,2,3-tricarboxylate <=> (Z)-But-2-ene-1,2,3-tricarboxylate + H2O (R04425, EC 4.2.1.99). Catalysed by aconitate hydratase 2 / 2-methylisocitrate dehydratase: DBO93_16025; aconitate hydratase A / 2-methylisocitrate dehydratase: acnA.
5. (2S,3R)-3-Hydroxybutane-1,2,3-tricarboxylate <=> Succinate. (2S,3R)-3-Hydroxybutane-1,2,3-tricarboxylate <=> Pyruvate + Succinate (R00409, EC 4.1.3.30). Catalysed by isocitrate/methylisocitrate lyase: DBO93_15435.
6. Succinate <=> Fumarate. Reaction R02164 (DBO93_07330, sdhB, sdhC, sdhD), as in step 8 of module M00009.
7. Fumarate <=> (S)-Malate. Reaction R01082 (DBO93_13345, aspA), as in step 9 of module M00009.
8. (S)-Malate <=> Oxaloacetate. Reaction R00342 (DBO93_16235), as in step 10 of module M00009.

Glyoxylate cycle (module M00012, complete in this genome)
1. Acetyl-CoA + Oxaloacetate <=> Citrate. Reaction R00351 (gltA, DBO93_10260), as in step 1 of module M00009.
2. Citrate => cis-Aconitate. Reaction R01325 (acnA, DBO93_16025), as in step 2 of module M00009.
3. cis-Aconitate => Isocitrate. Reaction R01900 (acnA, DBO93_16025), as in step 2 of module M00009.
4. Isocitrate => Glyoxylate. Isocitrate <=> Succinate + Glyoxylate (R00479, EC 4.1.3.1). Catalysed by isocitrate/methylisocitrate lyase: DBO93_15435.
5. Acetyl-CoA + Glyoxylate <=> (S)-Malate. (S)-Malate + CoA <=> Acetyl-CoA + H2O + Glyoxylate (R00472, EC 2.3.3.9). Catalysed by malate synthase: DBO93_08345, DBO93_15455.
6. (S)-Malate <=> Oxaloacetate. Reaction R00342 (DBO93_16235), as in step 10 of module M00009.

Entner-Doudoroff pathway, glucose-6P => glyceraldehyde-3P + pyruvate (module M00008, complete in this genome)
1. beta-D-Glucose 6-phosphate => D-Glucono-1,5-lactone 6-phosphate. beta-D-Glucose 6-phosphate + NADP+ <=> D-Glucono-1,5-lactone 6-phosphate + NADPH + H+ (R02736, EC 1.1.1.363, 1.1.1.49). Catalysed by glucose-6-phosphate 1-dehydrogenase: zwf (DBO93_09585).
2. D-Glucono-1,5-lactone 6-phosphate => 6-Phospho-D-gluconate. D-Glucono-1,5-lactone 6-phosphate + H2O <=> 6-Phospho-D-gluconate (R02035, EC 3.1.1.31). Catalysed by 6-phosphogluconolactonase: pgl (DBO93_09580).
3. 6-Phospho-D-gluconate => 2-Dehydro-3-deoxy-6-phospho-D-gluconate. 6-Phospho-D-gluconate <=> 2-Dehydro-3-deoxy-6-phospho-D-gluconate + H2O (R02036, EC 4.2.1.12). Catalysed by phosphogluconate dehydratase: DBO93_09575.
4. 2-Dehydro-3-deoxy-6-phospho-D-gluconate <=> D-Glyceraldehyde 3-phosphate + Pyruvate (R05605, EC 4.1.2.14). Catalysed by 2-dehydro-3-deoxyphosphogluconate aldolase / (4S)-4-hydroxy-2-oxoglutarate aldolase: DBO93_09565, DBO93_13835.

Glycine cleavage system (module M00621, complete in this genome)
1. Glycine + Lipoylprotein <=> [Protein]-S8-aminomethyldihydrolipoyllysine + CO2 (R03425, EC 1.4.4.2). Catalysed by glycine cleavage system P protein (glycine dehydrogenase): DBO93_05420.
2. [Protein]-S8-aminomethyldihydrolipoyllysine + Tetrahydrofolate <=> Dihydrolipoylprotein + 5,10-Methylenetetrahydrofolate + Ammonia (R04125, EC 2.1.2.10). Catalysed by glycine cleavage system T protein (aminomethyltransferase): gcvT (DBO93_05410).
3. Dihydrolipoylprotein => Lipoylprotein. Dihydrolipoylprotein + NAD+ <=> Lipoylprotein + NADH + H+ (R03815, EC 1.8.1.4). Catalysed by dihydrolipoyl dehydrogenase: lpdA.
4. From the substrate of step 2: Glycine + Tetrahydrofolate => Ammonia + 5,10-Methylenetetrahydrofolate. Glycine + Tetrahydrofolate + NAD+ <=> 5,10-Methylenetetrahydrofolate + Ammonia + CO2 + NADH + H+ (R01221, EC 1.4.1.27). Catalysed by glycine cleavage system P protein (glycine dehydrogenase): DBO93_05420; dihydrolipoyl dehydrogenase: lpdA; glycine cleavage system T protein (aminomethyltransferase): gcvT; glycine cleavage system H protein: gcvH (DBO93_05415).

Serine biosynthesis, glycerate-3P => serine (module M00020, complete in this genome)
1. 3-Phospho-D-glycerate => 3-Phosphonooxypyruvate. 3-Phospho-D-glycerate + NAD+ <=> 3-Phosphonooxypyruvate + NADH + H+ (R01513, EC 1.1.1.95). Catalysed by D-3-phosphoglycerate dehydrogenase / 2-oxoglutarate reductase: DBO93_03670.
2. 3-Phosphonooxypyruvate => O-Phospho-L-serine. O-Phospho-L-serine + 2-Oxoglutarate <=> 3-Phosphonooxypyruvate + L-Glutamate (R04173, EC 2.6.1.52). Catalysed by phosphoserine aminotransferase: DBO93_09735.
3. O-Phospho-L-serine => L-Serine. O-Phospho-L-serine + H2O <=> L-Serine + Orthophosphate (R00582, EC 3.1.3.3). Catalysed by phosphoserine phosphatase: serB (DBO93_13075).

Cysteine biosynthesis, serine => cysteine (module M00021, complete in this genome)
1. L-Serine => O-Acetyl-L-serine. L-Serine + Acetyl-CoA <=> O-Acetyl-L-serine + CoA (R00586, EC 2.3.1.30). Catalysed by serine O-acetyltransferase: DBO93_01155, cysE (DBO93_04060).
2. O-Acetyl-L-serine + Hydrogen sulfide => L-Cysteine. O-Acetyl-L-serine + Hydrogen sulfide <=> L-Cysteine + Acetate (R00897, EC 2.5.1.47). Catalysed by cysteine synthase: cysK (DBO93_10715).

Photorespiration (module M00532, partly present)
1. D-Ribulose 1,5-bisphosphate => 2-Phosphoglycolate + 3-Phospho-D-glycerate. Reaction R03140.
2. 2-Phosphoglycolate => Glycolate. Reaction R01334.
3. Glycolate + Oxygen => Glyoxylate + Hydrogen peroxide. Reaction R00475.
4. Hydrogen peroxide => Oxygen. 2 Hydrogen peroxide <=> Oxygen + 2 H2O (R00009, EC 1.11.1.6). Catalysed by catalase: DBO93_06680.
5. From the product of step 3: Glyoxylate + L-Glutamate => 2-Oxoglutarate + Glycine. Glycine + 2-Oxoglutarate <=> Glyoxylate + L-Glutamate (R00372, EC 2.6.1.44). Catalysed by alanine-glyoxylate transaminase / serine-glyoxylate transaminase / serine-pyruvate transaminase: DBO93_08605.
Alternative to step 5: Glyoxylate => Glycine. L-Alanine + Glyoxylate <=> Pyruvate + Glycine (R00369, EC 2.6.1.44). Catalysed by alanine-glyoxylate transaminase / serine-glyoxylate transaminase / serine-pyruvate transaminase: DBO93_08605.
6. Glycine => L-Serine. 5,10-Methylenetetrahydrofolate + Glycine + H2O <=> Tetrahydrofolate + L-Serine (R00945, EC 2.1.2.1). Catalysed by glycine hydroxymethyltransferase: glyA (DBO93_15720).
7. L-Serine + Glyoxylate <=> Hydroxypyruvate + Glycine (R00588, EC 2.6.1.45). Catalysed by alanine-glyoxylate transaminase / serine-glyoxylate transaminase / serine-pyruvate transaminase: DBO93_08605.
8. Hydroxypyruvate => D-Glycerate. D-Glycerate + NAD+ <=> Hydroxypyruvate + NADH + H+ (R01388, EC 1.1.1.29). Catalysed by glycerate dehydrogenase: DBO93_15170.
9. D-Glycerate => 3-Phospho-D-glycerate. ATP + D-Glycerate <=> ADP + 3-Phospho-D-glycerate (R01514, EC 2.7.1.31). Catalysed by D-glycerate 3-kinase: DBO93_01620.
10. From the product of step 7: Glycine => Ammonia. Reaction R01221 (DBO93_05420, lpdA, gcvT, gcvH), as in step 4 of module M00621.

Reductive pentose phosphate cycle (Calvin cycle) (module M00165, partly present)
1. CO2 + D-Ribulose 1,5-bisphosphate => 3-Phospho-D-glycerate. Reaction R00024.
2. 3-Phospho-D-glycerate <=> 3-Phospho-D-glyceroyl phosphate. Reaction R01512 (pgk), as in step 3 of module M00002.
3. 3-Phospho-D-glyceroyl phosphate <=> D-Glyceraldehyde 3-phosphate. Reaction R01061 (gap), as in step 2 of module M00002.
4. D-Glyceraldehyde 3-phosphate <=> Glycerone phosphate. Reaction R01015.
5. D-Glyceraldehyde 3-phosphate + Glycerone phosphate <=> D-Fructose 1,6-bisphosphate. D-Fructose 1,6-bisphosphate <=> Glycerone phosphate + D-Glyceraldehyde 3-phosphate (R01068, EC 4.1.2.13). Catalysed by fructose-bisphosphate aldolase, class II: DBO93_03320, DBO93_12115.
6. D-Fructose 1,6-bisphosphate => D-Fructose 6-phosphate. D-Fructose 1,6-bisphosphate + H2O <=> D-Fructose 6-phosphate + Orthophosphate (R00762, EC 3.1.3.11). Catalysed by fructose-1,6-bisphosphatase I: DBO93_02475.
7. D-Fructose 6-phosphate + D-Glyceraldehyde 3-phosphate <=> D-Erythrose 4-phosphate + D-Xylulose 5-phosphate (R01067, EC 2.2.1.1). Catalysed by transketolase: tkt (DBO93_03335).
8. D-Erythrose 4-phosphate + Glycerone phosphate => Sedoheptulose 1,7-bisphosphate. Sedoheptulose 1,7-bisphosphate <=> Glycerone phosphate + D-Erythrose 4-phosphate (R01829, EC 4.1.2.13). Catalysed by fructose-bisphosphate aldolase, class II: DBO93_03320, DBO93_12115.
9. From the product of step 7: D-Erythrose 4-phosphate + D-Fructose 6-phosphate <=> Sedoheptulose 7-phosphate + D-Glyceraldehyde 3-phosphate. Sedoheptulose 7-phosphate + D-Glyceraldehyde 3-phosphate <=> D-Erythrose 4-phosphate + D-Fructose 6-phosphate (R08575, EC 2.2.1.2). Catalysed by transaldolase: tal (DBO93_14300).
10. From the product of step 8: Sedoheptulose 1,7-bisphosphate => Sedoheptulose 7-phosphate. Reaction R01845.
11. Sedoheptulose 7-phosphate + D-Glyceraldehyde 3-phosphate <=> D-Ribose 5-phosphate + D-Xylulose 5-phosphate (R01641, EC 2.2.1.1). Catalysed by transketolase: tkt.
12. D-Ribose 5-phosphate <=> D-Ribulose 5-phosphate. Reaction R01056.
13. From the product of step 11: D-Xylulose 5-phosphate <=> D-Ribulose 5-phosphate. Reaction R01529.
14. D-Ribulose 5-phosphate => D-Ribulose 1,5-bisphosphate. Reaction R01523.

C4-dicarboxylic acid cycle, phosphoenolpyruvate carboxykinase type (module M00170, partly present)
1. Phosphoenolpyruvate => Oxaloacetate. Orthophosphate + Oxaloacetate <=> H2O + Phosphoenolpyruvate + CO2 (R00345, EC 4.1.1.31). Catalysed by phosphoenolpyruvate carboxylase: DBO93_05540.
2. Oxaloacetate <=> L-Aspartate. Reaction R00355.
3. L-Aspartate <=> Oxaloacetate. Reaction R00355.
4. Oxaloacetate => Phosphoenolpyruvate. ATP + Oxaloacetate <=> ADP + Phosphoenolpyruvate + CO2 (R00341, EC 4.1.1.49). Catalysed by phosphoenolpyruvate carboxykinase (ATP): pckA (DBO93_00855).

Further reactions
Acetyl-CoA => Malonyl-CoA. ATP + Acetyl-CoA + HCO3- <=> ADP + Orthophosphate + Malonyl-CoA (R00742, EC 6.4.1.2). Catalysed by acetyl-CoA carboxylase, biotin carboxylase subunit: accC (DBO93_02510); acetyl-CoA carboxylase carboxyl transferase subunit alpha: DBO93_07095; acetyl-CoA carboxylase carboxyl transferase subunit beta: DBO93_04480; acetyl-CoA carboxylase biotin carboxyl carrier protein: DBO93_02515.
3-Hydroxypropionyl-CoA => Propenoyl-CoA. 3-Hydroxypropionyl-CoA <=> Propenoyl-CoA + H2O (R03045, EC 4.2.1.17). Catalysed by 3-hydroxyacyl-CoA dehydrogenase / enoyl-CoA hydratase / 3-hydroxybutyryl-CoA epimerase: DBO93_03910; 3-hydroxyacyl-CoA dehydrogenase / enoyl-CoA hydratase / 3-hydroxybutyryl-CoA epimerase / enoyl-CoA isomerase: DBO93_02420.
Crotonoyl-CoA <=> (S)-3-Hydroxybutanoyl-CoA. (S)-3-Hydroxybutanoyl-CoA <=> Crotonoyl-CoA + H2O (R03026, EC 4.2.1.17). Catalysed by 3-hydroxyacyl-CoA dehydrogenase / enoyl-CoA hydratase / 3-hydroxybutyryl-CoA epimerase: DBO93_03910; 3-hydroxyacyl-CoA dehydrogenase / enoyl-CoA hydratase / 3-hydroxybutyryl-CoA epimerase / enoyl-CoA isomerase: DBO93_02420.
(S)-3-Hydroxybutanoyl-CoA <=> Acetoacetyl-CoA. (S)-3-Hydroxybutanoyl-CoA + NAD+ <=> Acetoacetyl-CoA + NADH + H+ (R01975, EC 1.1.1.35). Catalysed by 3-hydroxyacyl-CoA dehydrogenase / enoyl-CoA hydratase / 3-hydroxybutyryl-CoA epimerase: DBO93_03910; 3-hydroxyacyl-CoA dehydrogenase / enoyl-CoA hydratase / 3-hydroxybutyryl-CoA epimerase / enoyl-CoA isomerase: DBO93_02420; 3-hydroxyacyl-CoA dehydrogenase: DBO93_06700.
Acetoacetyl-CoA <=> Acetyl-CoA. 2 Acetyl-CoA <=> CoA + Acetoacetyl-CoA (R00238, EC 2.3.1.9). Catalysed by acetyl-CoA C-acetyltransferase: DBO93_09050, DBO93_10890.
Pyruvate => Phosphoenolpyruvate. ATP + Pyruvate + H2O <=> AMP + Phosphoenolpyruvate + Orthophosphate (R00199, EC 2.7.9.2). Catalysed by pyruvate, water dikinase: DBO93_08790.
beta-D-Glucose 6-phosphate => D-Glucono-1,5-lactone 6-phosphate. beta-D-Glucose 6-phosphate + NAD+ <=> D-Glucono-1,5-lactone 6-phosphate + NADH + H+ (R10907, EC 1.1.1.363). Catalysed by glucose-6-phosphate 1-dehydrogenase: zwf.
(S)-Malate <=> Pyruvate. (S)-Malate + NAD+ <=> Pyruvate + CO2 + NADH + H+ (R00214, EC 1.1.1.38). Catalysed by malate dehydrogenase (oxaloacetate-decarboxylating): DBO93_08290, DBO93_15150.
Acetate => Acetyl-CoA. ATP + Acetate + CoA <=> AMP + Diphosphate + Acetyl-CoA (R00235, EC 6.2.1.1). Catalysed by acetyl-CoA synthetase: acs (DBO93_15580).
3-Oxopropanoate => Acetyl-CoA. 3-Oxopropanoate + CoA + NAD+ <=> Acetyl-CoA + CO2 + NADH + H+ (R00705, EC 1.2.1.18, 1.2.1.27). Catalysed by malonate-semialdehyde dehydrogenase (acetylating) / methylmalonate-semialdehyde dehydrogenase: mmsA (DBO93_13260).
3-Oxopropanoate => Acetyl-CoA. 3-Oxopropanoate + CoA + NADP+ <=> Acetyl-CoA + CO2 + NADPH + H+ (R00706, EC 1.2.1.18). Catalysed by malonate-semialdehyde dehydrogenase (acetylating) / methylmalonate-semialdehyde dehydrogenase: mmsA.
(S)-Malate <=> Pyruvate + CO2. (S)-Malate + NADP+ <=> Pyruvate + CO2 + NADPH + H+ (R00216, EC 1.1.1.40). Catalysed by malate dehydrogenase (oxaloacetate-decarboxylating)(NADP+): DBO93_01490, DBO93_08610.
D-Ribose 5-phosphate <=> 5-Phospho-alpha-D-ribose 1-diphosphate. ATP + D-Ribose 5-phosphate <=> AMP + 5-Phospho-alpha-D-ribose 1-diphosphate (R01049, EC 2.7.6.1). Catalysed by ribose-phosphate pyrophosphokinase: DBO93_05085.
Pyruvate => Acetyl-CoA. Pyruvate + CoA + NAD+ <=> Acetyl-CoA + CO2 + NADH + H+ (R00209, EC 1.2.1.104). Catalysed by pyruvate dehydrogenase E1 component: aceE (DBO93_16050); dihydrolipoyl dehydrogenase: lpdA; pyruvate dehydrogenase E2 component (dihydrolipoyllysine-residue acetyltransferase): aceF (DBO93_16045).
Crotonoyl-CoA => Butanoyl-CoA. Butanoyl-CoA + NAD+ <=> Crotonoyl-CoA + NADH + H+ (R01171, EC 1.3.1.44). Catalysed by enoyl-[acyl-carrier protein] reductase / trans-2-enoyl-CoA reductase (NAD+): DBO93_14190.
2-Oxoglutarate => Succinyl-CoA. 2-Oxoglutarate + CoA + NAD+ <=> Succinyl-CoA + CO2 + NADH + H+ (R08549, EC 1.2.1.105). Catalysed by 2-oxoglutarate dehydrogenase E1 component: DBO93_07340; dihydrolipoyl dehydrogenase: lpdA; 2-oxoglutarate dehydrogenase E2 component (dihydrolipoamide succinyltransferase): DBO93_07345.
L-Serine => Ammonia + Pyruvate. L-Serine <=> Pyruvate + Ammonia (R00220, EC 4.3.1.17, 4.3.1.19). Catalysed by L-serine dehydratase: DBO93_13360; threonine dehydratase: ilvA (DBO93_18000).
Formaldehyde => Formate. S-(Hydroxymethyl)glutathione + NAD+ <=> S-Formylglutathione + NADH + H+ (R06983, EC 1.1.1.284). Catalysed by S-(hydroxymethyl)glutathione dehydrogenase / alcohol dehydrogenase: DBO93_08270.

Modules complete in this genome
Serine biosynthesis, glycerate-3P => serine (M00020)
Cysteine biosynthesis, serine => cysteine (M00021)
Citrate cycle, first carbon oxidation, oxaloacetate => 2-oxoglutarate (M00010)
Citrate cycle, second carbon oxidation, 2-oxoglutarate => oxaloacetate (M00011)
Glyoxylate cycle (M00012)
Glycolysis, core module involving three-carbon compounds (M00002)
PRPP biosynthesis, ribose-5P => PRPP (M00005)
Entner-Doudoroff pathway, glucose-6P => glyceraldehyde-3P + pyruvate (M00008)
Citrate cycle (TCA cycle, Krebs cycle) (M00009)
Glycine cleavage system (M00621)
CAM (Crassulacean acid metabolism), dark (M00168)
Pyruvate oxidation, pyruvate => acetyl-CoA (M00307)
Methylcitrate cycle (M00982)
